The Consensus Genome-Scale Metabolic Model of Kluyveromyces marxianus (LabFisUFV/KmarxianusEthanol): Histidine metabolism
Organism: Kluyveromyces marxianus
14 reactions and 16 genes.

reaction | equation | compartment | EC | gene rule | PMID
beta-Alanyl-N(pai)-methyl-L-histidine  hydrolase | beta-alanyl-N(pi)-methyl-L-histidine + H2O <=> beta-alanine + N(pros)-methyl-L-histidine | cytoplasm | 3.4.13.5, 3.4.13.20 | DUG1 [KLMA_30695] or DUG2 [KLMA_50084] | -
1-(5-phospho-D-ribosyl)-ATP:diphosphate phospho-alpha-D-ribosyl-transferase | ATP + PRPP => 5-phosphoribosyl-ATP + diphosphate | cytoplasm | 2.4.2.17 | HIS1 [KLMA_40338] | -
Phosphoribosyl-ATP pyrophosphohydrolase | 5-phosphoribosyl-ATP + H2O => 1-(5-phosphoribosyl)-5-AMP + diphosphate + H+ | cytoplasm | 3.6.1.31 | HIS4 [KLMA_10065] | -
1-(5-phospho-D-ribosyl)-AMP 1,6-hydrolase | 1-(5-phosphoribosyl)-5-AMP + H2O <=> 1-(5-phospho-D-ribosyl)-5-[(5-phospho-D-ribosylamino)methylideneamino]imidazole-4-carboxamide | cytoplasm | 3.5.4.19 | HIS4 [KLMA_10065] | -
N-(5'-Phospho-D-ribosylformimino)-5-amino-1- (5''-phospho-D-ribosyl)-4-imidazolecarboxamide ketol-isomerase | 1-(5-phospho-D-ribosyl)-5-[(5-phospho-D-ribosylamino)methylideneamino]imidazole-4-carboxamide <=> 5-[(5-phospho-1-deoxy-D-ribulos-1-ylamino)methylideneamino]-1-(5-phospho-D-ribosyl)imidazole-4-carboxamide | cytoplasm | 5.3.1.16 | HIS6 [KLMA_50477] | -
5-[(5-phospho-1-deoxy-D-ribulos-1-ylamino)methylideneamino]-1-(5-phospho-D-ribosyl)imidazole-4-carboxamide[c]+L-glutamine[c]<=>AICAR[c]+D-erythro-1-(imidazol-4-yl)glycerol 3-phosphate[c]+L-glutamate[c] | 5-[(5-phospho-1-deoxy-D-ribulos-1-ylamino)methylideneamino]-1-(5-phospho-D-ribosyl)imidazole-4-carboxamide + L-glutamine <=> AICAR + D-erythro-1-(imidazol-4-yl)glycerol 3-phosphate + H+ + L-glutamate | cytoplasm | 2.4.2.-, 4.1.3.- | HIS7 [KLMA_20413] | -
D-erythro-1-(Imidazol-4-yl)glycerol 3-phosphate hydro-lyase | D-erythro-1-(imidazol-4-yl)glycerol 3-phosphate <=> 3-(imidazol-4-yl)-2-oxopropyl dihydrogen phosphate + H2O | cytoplasm | 4.2.1.19 | HIS3 [KLMA_50038] | -
5-Amino-2-oxopentanoate:2-oxoglutarate aminotransferase | 2-oxoglutarate + L-histidinol phosphate <=> 3-(imidazol-4-yl)-2-oxopropyl dihydrogen phosphate + L-glutamate | cytoplasm | 2.6.1.9 | HIS5 [KLMA_80165] | -
1H-Imidazole-4-ethanamine:oxygen oxidoreductase (deaminating) (copper-containing) | H+ + H2O + histamine + oxygen => ammonium + hydrogen peroxide + imidazole-4-acetaldehyde | cytoplasm | 1.4.3.22 | AOI [KLMA_60327] | -
L-Histidinol-phosphate phosphohydrolase | H2O + L-histidinol phosphate => L-histidinol + phosphate | cytoplasm | 3.1.3.15 | HIS2 [KLMA_10436] | -
L-Histidinol:NAD+ oxidoreductase | L-histidinol + NAD <=> 2 H+ + L-histidinal + NADH | cytoplasm | 1.1.1.23 | HIS4 [KLMA_10065] | -
L-histidinal:NAD+ oxidoreductase | H2O + L-histidinal + NAD => H+ + L-histidine + NADH | cytoplasm | 1.1.1.23 | HIS4 [KLMA_10065] | -
S-adenosyl-L-methionine:L-histidine N-methyltransferase | L-histidine + S-adenosyl-L-methionine => H+ + N(pros)-methyl-L-histidine + S-adenosyl-L-homocysteine | cytoplasm | 2.1.1.- | RMT2 [KLMA_20552] | -
3-Methylimidazole acetaldehyde:NAD+ oxidoreductase | H2O + methylimidazole acetaldehyde + NAD <=> H+ + methylimidazoleacetic acid + NADH | cytoplasm | 1.2.1.5 | ALD2 [KLMA_20673] or ALD4 [KLMA_50012] or ALD5 [KLMA_40404] or ALD6 [KLMA_10742] or aldA [KLMA_20672] | -